MetaCyc:vitamin E biosynthesis (tocopherols) in an organism or community that the file does not name
Subsystem of Model Exported from COBRA Toolbox (emilpaulitz/PCM), a genome-scale metabolic model of an organism or community that the file does not name. It holds 12 reactions and 5 genes.

- O2, oxygen + 3-(4-Hydroxyphenyl)pyruvate + 7.53333 prot_P93836 → Homogentisate + CO2, carbon dioxide in the chloroplast. 4-hydroxyphenylpyruvate:oxygen oxidoreductase (hydroxylating,decarboxylating); 1.13.11.27, encoded by At1g06570.
- Homogentisate + [PR010401] Phytyl_diphosphate + 5.83112 prot_Q8VWJ1 → Diphosphate, Pyrophosphate + 2-Methyl-6-phytylquinol + CO2, carbon dioxide in the chloroplast. phytyl-diphosphate:homogentisate phytyltransferase (decarboxylating) (EC 2.5.1.115), encoded by At2g18950. Imported from aragem model, gpr from Uniprot
- 2-Methyl-6-phytylquinol + S-Adenosylmethionine + 0.150496 prot_Q9LY74 → H+, proton + 2,3-Dimethyl-5-phytylquinol + Adenosylhomocysteine in the chloroplast. S-adenosyl-L-methionine:2-methyl-6-phytyl-1,4-benzoquinol C3-methyltransferase (EC 2.1.1.295), encoded by At3g63410.
- H+, proton + 2,3-Dimethyl-5-phytylquinol + Adenosylhomocysteine + 0.194986 prot_Q9LY74 → 2-Methyl-6-phytylquinol + S-Adenosylmethionine in the chloroplast. S-adenosyl-L-methionine:2-methyl-6-phytyl-1,4-benzoquinol C3-methyltransferase (reversible) (EC 2.1.1.295), encoded by At3g63410.
- 2-Methyl-6-phytylquinol + 0.625611 prot_Q94FY7 → delta-Tocopherol in the chloroplast. delta-tocopherol lyase (decyclizing) (EC 5.5.1.24), encoded by At4g32770.
- delta-Tocopherol + 0.754851 prot_Q94FY7 → 2-Methyl-6-phytylquinol in the chloroplast. delta-tocopherol lyase (decyclizing) (reversible) (EC 5.5.1.24), encoded by At4g32770.
- delta-Tocopherol + S-Adenosylmethionine + 352546 prot_Q9ZSK1 → H+, proton + beta-Tocopherol + Adenosylhomocysteine in the chloroplast. S-adenosyl-L-methionine:delta-tocopherol 5-O-methyltransferase (EC 2.1.1.95), encoded by At1g64970. Imported from aragem model, gpr from Uniprot
- H+, proton + alpha-Tocopherol + Adenosylhomocysteine + 0.447825 prot_standard → beta-Tocopherol + S-Adenosylmethionine in the chloroplast. (reversible), no gene assigned. Enzyme not yet characterized but beta-tocopherol can be produced and alpha-tocopherol is the most active vitamin E
- beta-Tocopherol + S-Adenosylmethionine + 0.447825 prot_standard → H+, proton + alpha-Tocopherol + Adenosylhomocysteine in the chloroplast. rxn07339, no gene assigned. Enzyme not yet characterized but beta-tocopherol can be produced and alpha-tocopherol is the most active vitamin E
- gamma-Tocopherol + S-Adenosylmethionine + 3525.46 prot_Q9ZSK1 → H+, proton + alpha-Tocopherol + Adenosylhomocysteine in the chloroplast. S-adenosyl-L-methionine:gamma-tocopherol 5-O-methyltransferase (EC 2.1.1.95), encoded by At1g64970. Imported from aragem model, gpr from Uniprot
- 2,3-Dimethyl-5-phytylquinol + 0.506237 prot_Q94FY7 → gamma-Tocopherol in the chloroplast. gamma-tocopherol lyase (decyclizing) (EC 5.5.1.24), encoded by At4g32770.
- gamma-Tocopherol + 0.677927 prot_Q94FY7 → 2,3-Dimethyl-5-phytylquinol in the chloroplast. gamma-tocopherol lyase (decyclizing) (reversible) (EC 5.5.1.24), encoded by At4g32770.